ecModel_batch_curated (Yeast-Species-GEMs, ec_yHMPu5000034710_Kluyveromyces_dobzhanskii_GEM): Reactions with no subsystem (part 18 of 19)
Organism: an organism that the file does not name
3459 reactions and 605 genes.

3153. fecosteryl palmitoleate transport, ER membrane-lipid particle
   fecosteryl palmitoleate [endoplasmic reticulum membrane] => fecosteryl palmitoleate [lipid particle]

3154. fecosteryl palmitoleate transport, ER membrane-lipid particle (reversible)
   fecosteryl palmitoleate [lipid particle] => fecosteryl palmitoleate [endoplasmic reticulum membrane]

3155. fecosteryl oleate transport, ER membrane-lipid particle
   fecosteryl oleate [endoplasmic reticulum membrane] => fecosteryl oleate [lipid particle]

3156. fecosteryl oleate transport, ER membrane-lipid particle (reversible)
   fecosteryl oleate [lipid particle] => fecosteryl oleate [endoplasmic reticulum membrane]

3157. lanosteryl palmitoleate transport, ER membrane-lipid particle
   lanosteryl palmitoleate [endoplasmic reticulum membrane] => lanosteryl palmitoleate [lipid particle]

3158. lanosteryl palmitoleate transport, ER membrane-lipid particle (reversible)
   lanosteryl palmitoleate [lipid particle] => lanosteryl palmitoleate [endoplasmic reticulum membrane]

3159. lanosteryl oleate transport, ER membrane-lipid particle
   lanosteryl oleate [endoplasmic reticulum membrane] => lanosteryl oleate [lipid particle]

3160. lanosteryl oleate transport, ER membrane-lipid particle (reversible)
   lanosteryl oleate [lipid particle] => lanosteryl oleate [endoplasmic reticulum membrane]

3161. zymosteryl palmitoleate transport, ER membrane-lipid particle
   zymosteryl palmitoleate [endoplasmic reticulum membrane] => zymosteryl palmitoleate [lipid particle]

3162. zymosteryl palmitoleate transport, ER membrane-lipid particle (reversible)
   zymosteryl palmitoleate [lipid particle] => zymosteryl palmitoleate [endoplasmic reticulum membrane]

3163. zymosteryl palmitoleate transport, ER membrane-cell envelope
   zymosteryl palmitoleate [endoplasmic reticulum membrane] => zymosteryl palmitoleate [cell envelope]

3164. zymosteryl palmitoleate transport, ER membrane-cell envelope (reversible)
   zymosteryl palmitoleate [cell envelope] => zymosteryl palmitoleate [endoplasmic reticulum membrane]

3165. zymosteryl oleate transport, ER membrane-lipid particle
   zymosteryl oleate [endoplasmic reticulum membrane] => zymosteryl oleate [lipid particle]

3166. zymosteryl oleate transport, ER membrane-lipid particle (reversible)
   zymosteryl oleate [lipid particle] => zymosteryl oleate [endoplasmic reticulum membrane]

3167. zymosteryl oleate transport, ER membrane-cell envelope
   zymosteryl oleate [endoplasmic reticulum membrane] => zymosteryl oleate [cell envelope]

3168. zymosteryl oleate transport, ER membrane-cell envelope (reversible)
   zymosteryl oleate [cell envelope] => zymosteryl oleate [endoplasmic reticulum membrane]

3169. 1-acylglycerophosphocholine (16:0) transport, ER membrane-lipid particle
   1-acylglycerophosphocholine (16:0) [endoplasmic reticulum membrane] => 1-acylglycerophosphocholine (16:0) [lipid particle]

3170. 1-acylglycerophosphocholine (16:0) transport, ER membrane-lipid particle (reversible)
   1-acylglycerophosphocholine (16:0) [lipid particle] => 1-acylglycerophosphocholine (16:0) [endoplasmic reticulum membrane]

3171. 1-acylglycerophosphocholine (16:1) transport, ER membrane-lipid particle
   1-acylglycerophosphocholine (16:1) [endoplasmic reticulum membrane] => 1-acylglycerophosphocholine (16:1) [lipid particle]

3172. 1-acylglycerophosphocholine (16:1) transport, ER membrane-lipid particle (reversible)
   1-acylglycerophosphocholine (16:1) [lipid particle] => 1-acylglycerophosphocholine (16:1) [endoplasmic reticulum membrane]

3173. 1-acylglycerophosphocholine (18:0) transport, ER membrane-lipid particle
   1-acylglycerophosphocholine (18:0) [endoplasmic reticulum membrane] => 1-acylglycerophosphocholine (18:0) [lipid particle]

3174. 1-acylglycerophosphocholine (18:0) transport, ER membrane-lipid particle (reversible)
   1-acylglycerophosphocholine (18:0) [lipid particle] => 1-acylglycerophosphocholine (18:0) [endoplasmic reticulum membrane]

3175. 1-acylglycerophosphocholine (18:1) transport, ER membrane-lipid particle
   1-acylglycerophosphocholine (18:1) [endoplasmic reticulum membrane] => 1-acylglycerophosphocholine (18:1) [lipid particle]

3176. 1-acylglycerophosphocholine (18:1) transport, ER membrane-lipid particle (reversible)
   1-acylglycerophosphocholine (18:1) [lipid particle] => 1-acylglycerophosphocholine (18:1) [endoplasmic reticulum membrane]

3177. 1-acylglycerophosphoethanolamine (16:0) transport, ER membrane-lipid particle
   1-acylglycerophosphoethanolamine (16:0) [endoplasmic reticulum membrane] => 1-acylglycerophosphoethanolamine (16:0) [lipid particle]

3178. 1-acylglycerophosphoethanolamine (16:0) transport, ER membrane-lipid particle (reversible)
   1-acylglycerophosphoethanolamine (16:0) [lipid particle] => 1-acylglycerophosphoethanolamine (16:0) [endoplasmic reticulum membrane]

3179. 1-acylglycerophosphoethanolamine (16:1) transport, ER membrane-lipid particle
   1-acylglycerophosphoethanolamine (16:1) [endoplasmic reticulum membrane] => 1-acylglycerophosphoethanolamine (16:1) [lipid particle]

3180. 1-acylglycerophosphoethanolamine (16:1) transport, ER membrane-lipid particle (reversible)
   1-acylglycerophosphoethanolamine (16:1) [lipid particle] => 1-acylglycerophosphoethanolamine (16:1) [endoplasmic reticulum membrane]

3181. 1-acylglycerophosphoethanolamine (18:0) transport, ER membrane-lipid particle
   1-acylglycerophosphoethanolamine (18:0) [endoplasmic reticulum membrane] => 1-acylglycerophosphoethanolamine (18:0) [lipid particle]

3182. 1-acylglycerophosphoethanolamine (18:0) transport, ER membrane-lipid particle (reversible)
   1-acylglycerophosphoethanolamine (18:0) [lipid particle] => 1-acylglycerophosphoethanolamine (18:0) [endoplasmic reticulum membrane]

3183. 1-acylglycerophosphoethanolamine (18:1) transport, ER membrane-lipid particle
   1-acylglycerophosphoethanolamine (18:1) [endoplasmic reticulum membrane] => 1-acylglycerophosphoethanolamine (18:1) [lipid particle]

3184. 1-acylglycerophosphoethanolamine (18:1) transport, ER membrane-lipid particle (reversible)
   1-acylglycerophosphoethanolamine (18:1) [lipid particle] => 1-acylglycerophosphoethanolamine (18:1) [endoplasmic reticulum membrane]

3185. protein pseudoreaction
   0.527012 Ala-tRNA(Ala) + 0.184592 Arg-tRNA(Arg) + 0.11682 Asn-tRNA(Asn) + 0.341731 Asp-tRNA(Asp) + 0.00758126 Cys-tRNA(Cys) + 0.12107 Gln-tRNA(Gln) + 0.34667 Glu-tRNA(Glu) + 0.333575 Gly-tRNA(Gly) + 0.0761572 His-tRNA(His) + 0.22135 Ile-tRNA(Ile) + 0.340467 Leu-tRNA(Leu) + 0.328751 Lys-tRNA(Lys) + 0.0582379 Met-tRNA(Met) + 0.153808 Phe-tRNA(Phe) + 0.189187 Pro-tRNA(Pro) + 0.212964 Ser-tRNA(Ser) + 0.219857 Thr-tRNA(Thr) + 0.0326224 Trp-tRNA(Trp) + 0.117165 Tyr-tRNA(Tyr) + 0.30394 Val-tRNA(Val) => 0.527012 tRNA(Ala) + 0.184592 tRNA(Arg) + 0.11682 tRNA(Asn) + 0.341731 tRNA(Asp) + 0.00758126 tRNA(Cys) + 0.12107 tRNA(Gln) + 0.34667 tRNA(Glu) + 0.333575 tRNA(Gly) + 0.0761572 tRNA(His) + 0.22135 tRNA(Ile) + 0.340467 tRNA(Leu) + 0.328751 tRNA(Lys) + 0.0582379 tRNA(Met) + 0.153808 tRNA(Phe) + 0.189187 tRNA(Pro) + 0.212964 tRNA(Ser) + 0.219857 tRNA(Thr) + 0.0326224 tRNA(Trp) + 0.117165 tRNA(Tyr) + 0.30394 tRNA(Val) + protein  (cytoplasm)

3186. L-arginyl-tRNA(Arg):protein arginyltransferase (reversible), EC 2.3.2.8
   H+ + tRNA(Arg) + L-Arginyl-protein => Arg-tRNA(Arg) + Protein  (cytoplasm)
   Genes: A0A0A8LD58_9SACH
   Note: NOTES: added after new annotation (PR #142)

3187. L-arginyl-tRNA(Arg):protein arginyltransferase, EC 2.3.2.8
   Arg-tRNA(Arg) + Protein => H+ + tRNA(Arg) + L-Arginyl-protein  (cytoplasm)
   Genes: A0A0A8LD58_9SACH
   Note: NOTES: added after new annotation (PR #142)

3188. (R)-Acetoin:NAD+ oxidoreductase, EC 1.1.1.303
   (R)-acetoin + NAD => H+ + NADH + diacetyl  (cytoplasm)
   Genes: A0A0A8LAQ5_9SACH
   Note: NOTES: added after new annotation (PR #142)

3189. (R)-Acetoin:NAD+ oxidoreductase (reversible), EC 1.1.1.303
   H+ + NADH + diacetyl => (R)-acetoin + NAD  (cytoplasm)
   Genes: A0A0A8LAQ5_9SACH
   Note: NOTES: added after new annotation (PR #142)

3190. (R)-acetoin transport
   (R)-acetoin [cytoplasm] + H+ [cytoplasm] => H+ [nucleus] + (R)-acetoin [nucleus]
   Note: NOTES: added after Gapfilling (PR #185); MNXR95426

3191. Probable diacetyl reductase [(R)-acetoin forming] 2 (EC 1.1.1.303)
   NAD [nucleus] + (R)-acetoin [nucleus] => H+ [cytoplasm] + diacetyl [nucleus] + NADH [nucleus]
   Genes: A0A0A8LAQ5_9SACH
   Note: NOTES: added after new annotation (PR #142)

3192. Probable diacetyl reductase [(R)-acetoin forming] 2 (EC 1.1.1.303) (reversible)
   H+ [cytoplasm] + diacetyl [nucleus] + NADH [nucleus] => NAD [nucleus] + (R)-acetoin [nucleus]
   Genes: A0A0A8LAQ5_9SACH
   Note: NOTES: added after new annotation (PR #142)

3193. (R)-acetoin transport (reversible)
   H+ [nucleus] + (R)-acetoin [nucleus] => (R)-acetoin [cytoplasm] + H+ [cytoplasm]
   Note: NOTES: added after Gapfilling (PR #185); MNXR95426

3194. acetyl-CoA:acetoin O-acetyltransferase, EC 2.3.1.190
   (R)-acetoin + CoA + NAD => acetaldehyde + acetyl-CoA + H+ + NADH  (cytoplasm)
   Note: NOTES: added after Gapfilling;

3195. ADP-ribose 1''-phosphate phosphatase (EC 3.1.3.84) (EC 3.2.2.-) ([Protein ADP-ribosylglutamate] hydrolase)
   H2O + ADP-D-ribose 1''-phosphate => phosphate + ADP-ribose  (cytoplasm)
   Genes: A0A0A8LD10_9SACH
   Note: NOTES: added after new annotation (PR #142)

3196. ADP-ribose transport
   ADP-ribose [cytoplasm] => ADP-ribose [nucleus]
   Note: NOTES: added after Gapfilling (PR #185); MNXR95481

3197. ADP-ribose transport (reversible)
   ADP-ribose [nucleus] => ADP-ribose [cytoplasm]
   Note: NOTES: added after Gapfilling (PR #185); MNXR95481

3198. ADP-ribose 1''-phosphate phosphatase (EC 3.1.3.84) (EC 3.2.2.-) ([Protein ADP-ribosylglutamate] hydrolase) (reversible)
   phosphate + ADP-ribose => H2O + ADP-D-ribose 1''-phosphate  (cytoplasm)
   Genes: A0A0A8LD10_9SACH
   Note: NOTES: added after new annotation (PR #142)

3199. Probable metabolite transport protein YBR241C
   D-galactose [cytoplasm] => D-galactose [vacuole]
   Genes: A0A0A8L984_9SACH
   Note: NOTES: added after new annotation (PR #142)

3200. Probable metabolite transport protein YBR241C (reversible)
   D-galactose [vacuole] => D-galactose [cytoplasm]
   Genes: A0A0A8L984_9SACH
   Note: NOTES: added after new annotation (PR #142)

3201. Probable ATP-dependent permease
   cholesterol [endoplasmic reticulum] => cholesterol [endoplasmic reticulum membrane]
   Genes: A0A0A8L3W8_9SACH
   Note: NOTES: added after new annotation (PR #142)

3202. Probable ATP-dependent permease (reversible)
   cholesterol [endoplasmic reticulum membrane] => cholesterol [endoplasmic reticulum]
   Genes: A0A0A8L3W8_9SACH
   Note: NOTES: added after new annotation (PR #142)

3203. Putative aryl-alcohol dehydrogenase AAD3 (EC 1.1.1.-)
   NAD + 3-chlorobenzyl alcohol => H+ + NADH + 3-chlorobenzaldehyde  (cytoplasm)
   Genes: A0A0A8LDC4_9SACH
   Note: NOTES: added after new annotation (PR #142)

3204. Putative aryl-alcohol dehydrogenase AAD3 (EC 1.1.1.-) (reversible)
   H+ + NADH + 3-chlorobenzaldehyde => NAD + 3-chlorobenzyl alcohol  (cytoplasm)
   Genes: A0A0A8LDC4_9SACH
   Note: NOTES: added after new annotation (PR #142)

3205. Putative aryl-alcohol dehydrogenase AAD3 (EC 1.1.1.-)
   NAD + 3-hydroxybenzyl alcohol => H+ + NADH + 3-hydroxybenzaldehyde  (cytoplasm)
   Genes: A0A0A8LDC4_9SACH
   Note: NOTES: added after new annotation (PR #142)

3206. Putative aryl-alcohol dehydrogenase AAD3 (EC 1.1.1.-) (reversible)
   H+ + NADH + 3-hydroxybenzaldehyde => NAD + 3-hydroxybenzyl alcohol  (cytoplasm)
   Genes: A0A0A8LDC4_9SACH
   Note: NOTES: added after new annotation (PR #142)

3207. Putative aryl-alcohol dehydrogenase AAD3 (EC 1.1.1.-)
   NAD + 3-methylbenzyl alcohol => H+ + NADH + 3-methylbenzaldehyde  (cytoplasm)
   Genes: A0A0A8LDC4_9SACH
   Note: NOTES: added after new annotation (PR #142)

3208. Putative aryl-alcohol dehydrogenase AAD3 (EC 1.1.1.-) (reversible)
   H+ + NADH + 3-methylbenzaldehyde => NAD + 3-methylbenzyl alcohol  (cytoplasm)
   Genes: A0A0A8LDC4_9SACH
   Note: NOTES: added after new annotation (PR #142)

3209. Putative aryl-alcohol dehydrogenase AAD3 (EC 1.1.1.-)
   NAD + 4-isopropylbenzyl alcohol => H+ + NADH + p-cumic aldehyde  (cytoplasm)
   Genes: A0A0A8LDC4_9SACH
   Note: NOTES: added after new annotation (PR #142)

3210. Putative aryl-alcohol dehydrogenase AAD3 (EC 1.1.1.-) (reversible)
   H+ + NADH + p-cumic aldehyde => NAD + 4-isopropylbenzyl alcohol  (cytoplasm)
   Genes: A0A0A8LDC4_9SACH
   Note: NOTES: added after new annotation (PR #142)

3211. Putative aryl-alcohol dehydrogenase AAD3 (EC 1.1.1.-)
   NAD + 4-methylbenzyl alcohol => H+ + NADH + 4-methylbenzaldehyde  (cytoplasm)
   Genes: A0A0A8LDC4_9SACH
   Note: NOTES: added after new annotation (PR #142)

3212. Putative aryl-alcohol dehydrogenase AAD3 (EC 1.1.1.-) (reversible)
   H+ + NADH + 4-methylbenzaldehyde => NAD + 4-methylbenzyl alcohol  (cytoplasm)
   Genes: A0A0A8LDC4_9SACH
   Note: NOTES: added after new annotation (PR #142)

3213. Benzyl alcohol:NAD+ oxidoreductase, EC 1.1.1.-
   NAD + benzyl alcohol => H+ + NADH + benzaldehyde  (cytoplasm)
   Genes: A0A0A8LDC4_9SACH
   Note: NOTES: added after new annotation (PR #142)

3214. Benzyl alcohol:NAD+ oxidoreductase (reversible), EC 1.1.1.-
   H+ + NADH + benzaldehyde => NAD + benzyl alcohol  (cytoplasm)
   Genes: A0A0A8LDC4_9SACH
   Note: NOTES: added after new annotation (PR #142)

3215. 4a-hydroxytetrahydrobiopterin hydro-lyase, EC 4.2.1.96
   4a-Hydroxytetrahydrobiopterin => H2O + Dihydrobiopterin  (mitochondrion)
   Genes: A0A0A8LC39_9SACH
   Note: NOTES: added after new annotation (PR #142)

3216. 4a-hydroxytetrahydrobiopterin hydro-lyase (reversible), EC 4.2.1.96
   H2O + Dihydrobiopterin => 4a-Hydroxytetrahydrobiopterin  (mitochondrion)
   Genes: A0A0A8LC39_9SACH
   Note: NOTES: added after new annotation (PR #142)

3217. 2-Deoxy-D-glucose 6-phosphate phosphohydrolase, EC 3.1.3.68
   H2O + 2-deoxy-D-glucose 6-phosphate => phosphate + 2-deoxy-D-glucose  (cytoplasm)
   Genes: A0A0A8L4R4_9SACH or A0A0A8L4G6_9SACH
   Note: NOTES: added after new annotation (PR #142)

3218. 2-Deoxy-D-glucose 6-phosphate phosphohydrolase (reversible), EC 3.1.3.68
   phosphate + 2-deoxy-D-glucose => H2O + 2-deoxy-D-glucose 6-phosphate  (cytoplasm)
   Genes: A0A0A8L4R4_9SACH or A0A0A8L4G6_9SACH
   Note: NOTES: added after new annotation (PR #142)

3219. Zinc transporter YKE4
   Zn(2+) [cytoplasm] => Zn(2+) [endoplasmic reticulum]
   Genes: A0A0A8LD69_9SACH
   Note: NOTES: added after new annotation (PR #142)

3220. Zinc transporter YKE4 (reversible)
   Zn(2+) [endoplasmic reticulum] => Zn(2+) [cytoplasm]
   Genes: A0A0A8LD69_9SACH
   Note: NOTES: added after new annotation (PR #142)

3221. Zn(2+) transport (reversible)
   H+ [cytoplasm] + Zn(2+) [cytoplasm] => H+ [extracellular] + Zn(2+) [extracellular]
   Genes: A0A0A8L4I8_9SACH
   Note: NOTES:added for BiomassUpdate (PR #174)

3222. Zn(2+) transport
   H+ [extracellular] + Zn(2+) [extracellular] => H+ [cytoplasm] + Zn(2+) [cytoplasm]
   Genes: A0A0A8L4I8_9SACH
   Note: NOTES:added for BiomassUpdate (PR #174)

3223. Zinc transporter YKE4
   Zn(2+) [mitochondrion] => Zn(2+) [vacuole]
   Genes: A0A0A8LBY9_9SACH
   Note: NOTES: added after new annotation (PR #142)

3224. Zinc transporter YKE4 (reversible)
   Zn(2+) [vacuole] => Zn(2+) [mitochondrion]
   Genes: A0A0A8LBY9_9SACH
   Note: NOTES: added after new annotation (PR #142)

3225. Broad-range acid phosphatase DET1 (EC 3.1.3.-) (Decreased ergosterol transport protein 1)
   ATP [cytoplasm] + H2O [cytoplasm] + sterols [extracellular] => ADP [cytoplasm] + H+ [cytoplasm] + phosphate [cytoplasm] + sterols [cytoplasm]
   Genes: A0A0A8LB10_9SACH or A0A0A8L3T5_9SACH
   Note: NOTES: added after new annotation (PR #142)

3226. Broad-range acid phosphatase DET1 (EC 3.1.3.-) (Decreased ergosterol transport protein 1) (reversible)
   ADP [cytoplasm] + H+ [cytoplasm] + phosphate [cytoplasm] + sterols [cytoplasm] => ATP [cytoplasm] + H2O [cytoplasm] + sterols [extracellular]
   Genes: A0A0A8LB10_9SACH or A0A0A8L3T5_9SACH
   Note: NOTES: added after new annotation (PR #142)

3227. acyl-CoA:sn-glycerol-3-phosphate 1-O-acyltransferase, EC 2.3.1.51
   Acyl-CoA + 1-acyl-sn-glycerol 3-phosphate => CoA + 1,2-diacyl-sn-glycerol 3-phosphate  (endoplasmic reticulum)
   Genes: A0A0A8LD87_9SACH or A0A0A8L303_9SACH
   Note: NOTES: added after new annotation (PR #142)

3228. acyl-CoA:sn-glycerol-3-phosphate 1-O-acyltransferase (reversible), EC 2.3.1.51
   CoA + 1,2-diacyl-sn-glycerol 3-phosphate => Acyl-CoA + 1-acyl-sn-glycerol 3-phosphate  (endoplasmic reticulum)
   Genes: A0A0A8LD87_9SACH or A0A0A8L303_9SACH
   Note: NOTES: added after new annotation (PR #142)

3229. 8-oxo-dGTP diphosphohydrolase, EC 3.6.1.55
   H+ + H2O + 8-oxo-dGTP => diphosphate + 8-oxo-dGMP  (peroxisome)
   Genes: A0A0A8L4M7_9SACH
   Note: NOTES: added after new annotation (PR #142)

3230. 8-oxo-dGTP diphosphohydrolase (reversible), EC 3.6.1.55
   diphosphate + 8-oxo-dGMP => H+ + H2O + 8-oxo-dGTP  (peroxisome)
   Genes: A0A0A8L4M7_9SACH
   Note: NOTES: added after new annotation (PR #142)

3231. D-Glyceraldehyde:NAD+ oxidoreductase, EC 1.2.1.3
   D-glyceraldehyde + H2O + NAD => 2 H+ + NADH + D-Glycerate  (cytoplasm)
   Genes: A0A0A8LAI3_9SACH
   Note: NOTES: added after new annotation (PR #142)

3232. D-Glyceraldehyde:NAD+ oxidoreductase (reversible), EC 1.2.1.3
   2 H+ + NADH + D-Glycerate => D-glyceraldehyde + H2O + NAD  (cytoplasm)
   Genes: A0A0A8LAI3_9SACH
   Note: NOTES: added after new annotation (PR #142)

3233. 2-Propyn-1-al:NAD+ oxidoreductase, EC 1.2.1.3
   H2O + NAD + 2-Propynal => 2 H+ + NADH + Propynoate  (cytoplasm)
   Genes: A0A0A8LAI3_9SACH
   Note: NOTES: added after new annotation (PR #142)

3234. 2-Propyn-1-al:NAD+ oxidoreductase (reversible), EC 1.2.1.3
   2 H+ + NADH + Propynoate => H2O + NAD + 2-Propynal  (cytoplasm)
   Genes: A0A0A8LAI3_9SACH
   Note: NOTES: added after new annotation (PR #142)

3235. D-Glucuronolactone:NAD+ oxidoreductase, EC 1.2.1.3
   2 H2O + NAD + D-Glucuronolactone => 3 H+ + NADH + D-Glucarate  (cytoplasm)
   Genes: A0A0A8LAI3_9SACH
   Note: NOTES: added after new annotation (PR #142)

3236. D-Glucuronolactone:NAD+ oxidoreductase (reversible), EC 1.2.1.3
   3 H+ + NADH + D-Glucarate => 2 H2O + NAD + D-Glucuronolactone  (cytoplasm)
   Genes: A0A0A8LAI3_9SACH
   Note: NOTES: added after new annotation (PR #142)

3237. 4-Trimethylammoniobutanal:NAD+ 1-oxidoreductase; 4-Trimethylammoniobutanal:NAD+ oxidoreductase, EC 1.2.1.3
   H2O + NAD + 4-Trimethylammoniobutanal => H+ + NADH + 4-Trimethylammoniobutanoate  (cytoplasm)
   Genes: A0A0A8LAI3_9SACH
   Note: NOTES: added after new annotation (PR #142)

3238. 4-Trimethylammoniobutanal:NAD+ 1-oxidoreductase; 4-Trimethylammoniobutanal:NAD+ oxidoreductase (reversible), EC 1.2.1.3
   H+ + NADH + 4-Trimethylammoniobutanoate => H2O + NAD + 4-Trimethylammoniobutanal  (cytoplasm)
   Genes: A0A0A8LAI3_9SACH
   Note: NOTES: added after new annotation (PR #142)

3239. (S)-Methylmalonate semialdehyde:NAD+ oxidoreductase, EC 1.2.1.3
   H2O + NAD + (S)-Methylmalonate semialdehyde => 2 H+ + NADH + Methylmalonate  (cytoplasm)
   Genes: A0A0A8LAI3_9SACH
   Note: NOTES: added after new annotation (PR #142)

3240. (S)-Methylmalonate semialdehyde:NAD+ oxidoreductase (reversible), EC 1.2.1.3
   2 H+ + NADH + Methylmalonate => H2O + NAD + (S)-Methylmalonate semialdehyde  (cytoplasm)
   Genes: A0A0A8LAI3_9SACH
   Note: NOTES: added after new annotation (PR #142)

3241. Imidazole acetaldehyde:NAD+ oxidoreductase, EC 1.2.1.3
   H2O + NAD + Imidazole-4-acetaldehyde => H+ + NADH + Imidazole-4-acetate  (cytoplasm)
   Genes: A0A0A8LAI3_9SACH
   Note: NOTES: added after new annotation (PR #142)

3242. Imidazole acetaldehyde:NAD+ oxidoreductase (reversible), EC 1.2.1.3
   H+ + NADH + Imidazole-4-acetate => H2O + NAD + Imidazole-4-acetaldehyde  (cytoplasm)
   Genes: A0A0A8LAI3_9SACH
   Note: NOTES: added after new annotation (PR #142)

3243. 3alpha,7alpha-Dihydroxy-5beta-cholestan-26-al:NAD+ oxidoreductase, EC 1.2.1.3
   H2O + NAD + 3alpha,7alpha-Dihydroxy-5beta-cholestan-26-al => 2 H+ + NADH + 3alpha,7alpha-Dihydroxy-5beta-cholestanate  (cytoplasm)
   Genes: A0A0A8LAI3_9SACH
   Note: NOTES: added after new annotation (PR #142)

3244. 3alpha,7alpha-Dihydroxy-5beta-cholestan-26-al:NAD+ oxidoreductase (reversible), EC 1.2.1.3
   2 H+ + NADH + 3alpha,7alpha-Dihydroxy-5beta-cholestanate => H2O + NAD + 3alpha,7alpha-Dihydroxy-5beta-cholestan-26-al  (cytoplasm)
   Genes: A0A0A8LAI3_9SACH
   Note: NOTES: added after new annotation (PR #142)

3245. 5-Hydroxyindoleacetaldehyde:NAD+ oxidoreductase, EC 1.2.1.3
   H2O + NAD + 5-Hydroxyindoleacetaldehyde => H+ + NADH + 5-Hydroxyindoleacetate  (cytoplasm)
   Genes: A0A0A8LAI3_9SACH
   Note: NOTES: added after new annotation (PR #142)

3246. 5-Hydroxyindoleacetaldehyde:NAD+ oxidoreductase (reversible), EC 1.2.1.3
   H+ + NADH + 5-Hydroxyindoleacetate => H2O + NAD + 5-Hydroxyindoleacetaldehyde  (cytoplasm)
   Genes: A0A0A8LAI3_9SACH
   Note: NOTES: added after new annotation (PR #142)

3247. N4-Acetylaminobutanal:NAD+ oxidoreductase, EC 1.2.1.3
   H2O + NAD + N4-Acetylaminobutanal => 2 H+ + NADH + 4-Acetamidobutanoate  (cytoplasm)
   Genes: A0A0A8LAI3_9SACH
   Note: NOTES: added after new annotation (PR #142)

3248. N4-Acetylaminobutanal:NAD+ oxidoreductase (reversible), EC 1.2.1.3
   2 H+ + NADH + 4-Acetamidobutanoate => H2O + NAD + N4-Acetylaminobutanal  (cytoplasm)
   Genes: A0A0A8LAI3_9SACH
   Note: NOTES: added after new annotation (PR #142)

3249. Fatty aldehyde dehydrogenase HFD1 (EC 1.2.1.3)
   H2O + trans-3-Chloroallyl aldehyde => 2 H+ + trans-3-Chloroacrylic acid  (cytoplasm)
   Genes: A0A0A8LAI3_9SACH
   Note: NOTES: added after new annotation (PR #142)

3250. Fatty aldehyde dehydrogenase HFD1 (EC 1.2.1.3) (reversible)
   2 H+ + trans-3-Chloroacrylic acid => H2O + trans-3-Chloroallyl aldehyde  (cytoplasm)
   Genes: A0A0A8LAI3_9SACH
   Note: NOTES: added after new annotation (PR #142)

3251. Fatty aldehyde dehydrogenase HFD1 (EC 1.2.1.3)
   H2O + cis-3-Chloroallyl aldehyde => 2 H+ + cis-3-Chloroacrylic acid  (cytoplasm)
   Genes: A0A0A8LAI3_9SACH
   Note: NOTES: added after new annotation (PR #142)

3252. Fatty aldehyde dehydrogenase HFD1 (EC 1.2.1.3) (reversible)
   2 H+ + cis-3-Chloroacrylic acid => H2O + cis-3-Chloroallyl aldehyde  (cytoplasm)
   Genes: A0A0A8LAI3_9SACH
   Note: NOTES: added after new annotation (PR #142)

3253. Chloroacetaldehyde:NAD+ oxidoreductase, EC 1.2.1.3
   H2O + NAD + Chloroacetaldehyde => H+ + NADH + Chloroacetic acid  (cytoplasm)
   Genes: A0A0A8LAI3_9SACH
   Note: NOTES: added after new annotation (PR #142)

3254. Chloroacetaldehyde:NAD+ oxidoreductase (reversible), EC 1.2.1.3
   H+ + NADH + Chloroacetic acid => H2O + NAD + Chloroacetaldehyde  (cytoplasm)
   Genes: A0A0A8LAI3_9SACH
   Note: NOTES: added after new annotation (PR #142)

3255. Aldehyde:NAD+ oxidoreductase, EC 1.2.1.3
   H2O + NAD + Perillyl aldehyde => H+ + NADH + Perillic acid  (cytoplasm)
   Genes: A0A0A8LAI3_9SACH
   Note: NOTES: added after new annotation (PR #142)

3256. Aldehyde:NAD+ oxidoreductase (reversible), EC 1.2.1.3
   H+ + NADH + Perillic acid => H2O + NAD + Perillyl aldehyde  (cytoplasm)
   Genes: A0A0A8LAI3_9SACH
   Note: NOTES: added after new annotation (PR #142)

3257. farnesal:NAD+ oxidoreductase, EC 1.2.1.3
   H2O + NAD + 2-trans,6-trans-Farnesal => H+ + NADH + Farnesoic acid  (cytoplasm)
   Genes: A0A0A8LAI3_9SACH
   Note: NOTES: added after new annotation (PR #142)

3258. farnesal:NAD+ oxidoreductase (reversible), EC 1.2.1.3
   H+ + NADH + Farnesoic acid => H2O + NAD + 2-trans,6-trans-Farnesal  (cytoplasm)
   Genes: A0A0A8LAI3_9SACH
   Note: NOTES: added after new annotation (PR #142)

3259. Magnesium transporter MRS2, mitochondrial (RNA-splicing protein MRS2)
   Mg(2+) [cytoplasm] => Mg(2+) [mitochondrion]
   Genes: A0A0A8L8U9_9SACH
   Note: NOTES: added after new annotation (PR #142)

3260. Magnesium transporter MRS2, mitochondrial (RNA-splicing protein MRS2) (reversible)
   Mg(2+) [mitochondrion] => Mg(2+) [cytoplasm]
   Genes: A0A0A8L8U9_9SACH
   Note: NOTES: added after new annotation (PR #142)

3261. Mg(2+) transport (reversible)
   H+ [cytoplasm] + Mg(2+) [cytoplasm] => H+ [extracellular] + Mg(2+) [extracellular]
   Genes: A0A0A8L199_9SACH or A0A0A8L8A9_9SACH or A0A0A8L0R6_9SACH or A0A0A8L5T2_9SACH or A0A0A8L147_9SACH or A0A0A8L0D3_9SACH
   Note: NOTES:added for BiomassUpdate (PR #174)

3262. Mg(2+) transport
   H+ [extracellular] + Mg(2+) [extracellular] => H+ [cytoplasm] + Mg(2+) [cytoplasm]
   Genes: A0A0A8L199_9SACH or A0A0A8L8A9_9SACH or A0A0A8L0R6_9SACH or A0A0A8L5T2_9SACH or A0A0A8L147_9SACH or A0A0A8L0D3_9SACH
   Note: NOTES:added for BiomassUpdate (PR #174)

3263. [1,4-(N-Acetyl-beta-D-glucosaminyl)]n glycanohydrolase, EC 3.2.1.14
   chitin + H2O => N-Acetyl-D-glucosamine  (cytoplasm)
   Genes: A0A0A8L577_9SACH or A0A0A8L1F7_9SACH
   Note: NOTES: added after new annotation (PR #142)

3264. [1,4-(N-Acetyl-beta-D-glucosaminyl)]n glycanohydrolase (reversible), EC 3.2.1.14
   N-Acetyl-D-glucosamine => chitin + H2O  (cytoplasm)
   Genes: A0A0A8L577_9SACH or A0A0A8L1F7_9SACH
   Note: NOTES: added after new annotation (PR #142)

3265. Copper-transporting ATPase (EC 3.6.3.54) (Cu(2+)-ATPase)
   ATP [cytoplasm] + H2O [cytoplasm] + Cu2(+) [cytoplasm] => ADP [cytoplasm] + H+ [cytoplasm] + phosphate [cytoplasm] + Cu2(+) [Golgi]
   Genes: A0A0A8L9B1_9SACH
   Note: NOTES: added after new annotation (PR #142)

3266. Iron-sulfur clusters transporter ATM1, mitochondrial
   ATP [mitochondrion] + H2O [mitochondrion] + porphyrin [mitochondrion] => ADP [mitochondrion] + H+ [mitochondrion] + phosphate [mitochondrion] + porphyrin [cytoplasm]
   Genes: A0A0A8KZE0_9SACH
   Note: NOTES: added after new annotation (PR #142)

3267. Iron-sulfur clusters transporter ATM1, mitochondrial (reversible)
   ADP [mitochondrion] + H+ [mitochondrion] + phosphate [mitochondrion] + porphyrin [cytoplasm] => ATP [mitochondrion] + H2O [mitochondrion] + porphyrin [mitochondrion]
   Genes: A0A0A8KZE0_9SACH
   Note: NOTES: added after new annotation (PR #142)

3268. glycerol 2-phosphate(2-) transport
   glycerol 2-phosphate(2-) [extracellular] => glycerol 2-phosphate(2-) [cytoplasm]
   Note: NOTES: added after the Biolog update (PR #149); bigg:EX_glyc2p_e;glycerol 2-phosphate(2-)_P Source

3269. Glycerol-2-phosphate phosphohydrolase, EC 3.1.3.19
   H2O + glycerol 2-phosphate(2-) => glycerol + phosphate  (cytoplasm)
   Note: NOTES: added after the Biolog update (PR #149); rhea:13105;glycerol 2-phosphate(2-)_P Source

3270. glycerol 2-phosphate(2-) transport (reversible)
   glycerol 2-phosphate(2-) [cytoplasm] => glycerol 2-phosphate(2-) [extracellular]
   Note: NOTES: added after the Biolog update (PR #149); bigg:EX_glyc2p_e;glycerol 2-phosphate(2-)_P Source

3271. L-Threonine phosphate transport in via proton symport
   H+ [extracellular] + O-phospho-L-threonine [extracellular] => H+ [cytoplasm] + O-phospho-L-threonine [cytoplasm]
   Note: NOTES: added after the Biolog update (PR #149); seed:rxn11407;O-phospho-L-threonine_P Source

3272. acid phosphatase / phosphotransferase, EC 3.1.3.-
   H2O + O-phospho-L-threonine => L-threonine + phosphate  (cytoplasm)
   Note: NOTES: added after the Biolog update (PR #149); rhea:30579;O-phospho-L-threonine_P Source

3273. L-Threonine phosphate transport in via proton symport (reversible)
   H+ [cytoplasm] + O-phospho-L-threonine [cytoplasm] => H+ [extracellular] + O-phospho-L-threonine [extracellular]
   Note: NOTES: added after the Biolog update (PR #149); seed:rxn11407;O-phospho-L-threonine_P Source

3274. alkaline phosphatase, EC 3.1.3.-
   H2O + guanosine 2'-monophosphate => guanosine + phosphate  (cytoplasm)
   Note: NOTES: added after the Biolog update (PR #149); metacyc:RXN-14512;guanosine 2'-monophosphate_P Source

3275. Guanosine transport via proton symport
   H+ [extracellular] + guanosine 2'-monophosphate [extracellular] => H+ [cytoplasm] + guanosine 2'-monophosphate [cytoplasm]
   Note: NOTES: added after the Biolog update (PR #149); guanosine 2'-monophosphate_P Source

3276. Guanosine transport via proton symport (reversible)
   H+ [cytoplasm] + guanosine 2'-monophosphate [cytoplasm] => H+ [extracellular] + guanosine 2'-monophosphate [extracellular]
   Note: NOTES: added after the Biolog update (PR #149); guanosine 2'-monophosphate_P Source

3277. Guanosine 3'-phosphate phosphohydrolase, EC 3.1.3.6
   H2O + 3'-GMP => guanosine + phosphate  (cytoplasm)
   Note: NOTES: added after the Biolog update (PR #149); rhea:27862;3'-GMP_P Source

3278. Guanosine transport via proton symport(for 3'-GMP)
   H+ [extracellular] + 3'-GMP [extracellular] => H+ [cytoplasm] + 3'-GMP [cytoplasm]
   Note: NOTES: added after the Biolog update (PR #149); 3'-GMP_P Source

3279. Guanosine transport via proton symport(for 3'-GMP) (reversible)
   H+ [cytoplasm] + 3'-GMP [cytoplasm] => H+ [extracellular] + 3'-GMP [extracellular]
   Note: NOTES: added after the Biolog update (PR #149); 3'-GMP_P Source

3280. 2-Phosphoglycolate transport in/out via proton symport
   H+ [extracellular] + 2-phosphoglycolate [extracellular] => H+ [cytoplasm] + 2-phosphoglycolate [cytoplasm]
   Note: NOTES: added after the Biolog update (PR #149); seed:rxn05473;2-phosphoglycolate_P Source

3281. 2-Phosphoglycolate transport in/out via proton symport (reversible)
   H+ [cytoplasm] + 2-phosphoglycolate [cytoplasm] => H+ [extracellular] + 2-phosphoglycolate [extracellular]
   Note: NOTES: added after the Biolog update (PR #149); seed:rxn05473;2-phosphoglycolate_P Source

3282. alkaline phosphatase, EC 3.1.3.-
   H2O + cysteamine S-phosphate => phosphate + cysteamine  (cytoplasm)
   Note: NOTES: added after the Biolog update (PR #149); rhea:37251;cysteamine S-phosphate_P Source

3283. Cysteamine:oxygen oxidoreductase, EC 1.13.11.19
   oxygen + cysteamine => H+ + hypotaurine  (cytoplasm)
   Note: NOTES: added after the Biolog update (PR #149); rhea:14409;cysteamine S-phosphate_P Source

3284. hypotaurine:NAD+ oxidoreductase, EC 1.8.1.3
   H2O + NAD + hypotaurine => H+ + NADH + taurine  (cytoplasm)
   Note: NOTES: added after the Biolog update (PR #149); rhea:17385;cysteamine S-phosphate_P Source

3285. Cysteamine transport via proton antiport (reversible)
   H+ [cytoplasm] + cysteamine [cytoplasm] => H+ [extracellular] + cysteamine [extracellular]
   Note: NOTES: added after the Biolog update (PR #149); seed:rxn12622;cysteamine S-phosphate_P Source

3286. Cysteamine transport via proton antiport
   H+ [extracellular] + cysteamine [extracellular] => H+ [cytoplasm] + cysteamine [cytoplasm]
   Note: NOTES: added after the Biolog update (PR #149); seed:rxn12622;cysteamine S-phosphate_P Source

3287. cysteamine S-phosphate transport via proton symport
   cysteamine S-phosphate [extracellular] => cysteamine S-phosphate [cytoplasm]
   Note: NOTES: added after the Biolog update (PR #149); cysteamine S-phosphate_P Source

3288. cysteamine S-phosphate transport via proton symport (reversible)
   cysteamine S-phosphate [cytoplasm] => cysteamine S-phosphate [extracellular]
   Note: NOTES: added after the Biolog update (PR #149); cysteamine S-phosphate_P Source

3289. alkaline phosphatase, EC 3.1.3.-
   H2O + uridine 2'-phosphate => phosphate + uridine  (cytoplasm)
   Note: NOTES: added after the Biolog update (PR #149); rhea:37355;uridine 2'-phosphate_P Source

3290. Uridine 2'-phosphate transport in via proton symport
   H+ [extracellular] + uridine 2'-phosphate [extracellular] => H+ [cytoplasm] + uridine 2'-phosphate [cytoplasm]
   Note: NOTES: added after the Biolog update (PR #149); seed:rxn11403;uridine 2'-phosphate_P Source

3291. Uridine 2'-phosphate transport in via proton symport (reversible)
   H+ [cytoplasm] + uridine 2'-phosphate [cytoplasm] => H+ [extracellular] + uridine 2'-phosphate [extracellular]
   Note: NOTES: added after the Biolog update (PR #149); seed:rxn11403;uridine 2'-phosphate_P Source

3292. Uridine 3'-monophosphate phosphohydrolase, EC 3.1.3.6
   H2O + 3'-UMP => phosphate + uridine  (cytoplasm)
   Note: NOTES: added after the Biolog update (PR #149); rhea:27890;3'-UMP_P Source

3293. 3'-UMP transport in via proton symport
   H+ [extracellular] + 3'-UMP [extracellular] => H+ [cytoplasm] + 3'-UMP [cytoplasm]
   Note: NOTES: added after the Biolog update (PR #149); seed:rxn05480;3'-UMP_P Source

3294. 3'-UMP transport in via proton symport (reversible)
   H+ [cytoplasm] + 3'-UMP [cytoplasm] => H+ [extracellular] + 3'-UMP [extracellular]
   Note: NOTES: added after the Biolog update (PR #149); seed:rxn05480;3'-UMP_P Source

3295. Gly-Met transport via proton symport
   H+ [extracellular] + Gly-Met [extracellular] => H+ [cytoplasm] + Gly-Met [cytoplasm]
   Genes: A0A0A8L6C7_9SACH or A0A0A8L320_9SACH or A0A0A8L8T9_9SACH or A0A0A8L6C7_9SACH
   Note: NOTES: added after the Biolog update (PR #149); seed:rxn12552;Gly-Met_N Source

3296. Gly-Met transport via proton symport
   H+ [cytoplasm] + Gly-Met [cytoplasm] => H+ [vacuole] + Gly-Met [vacuole]
   Note: NOTES: added after the Biolog update (PR #149); seed:rxn12552;Gly-Met_N Source

3297. dipeptidase, EC 3.4.13.18
   H2O + Gly-Met => L-methionine + L-glycine  (vacuole)
   Note: NOTES: added after the Biolog update (PR #149); rhea:37323;Gly-Met_N Source

3298. Gly-Met transport via proton symport (reversible)
   H+ [vacuole] + Gly-Met [vacuole] => H+ [cytoplasm] + Gly-Met [cytoplasm]
   Note: NOTES: added after the Biolog update (PR #149); seed:rxn12552;Gly-Met_N Source

3299. Gly-Met transport via proton symport (reversible)
   H+ [cytoplasm] + Gly-Met [cytoplasm] => H+ [extracellular] + Gly-Met [extracellular]
   Genes: A0A0A8L6C7_9SACH or A0A0A8L320_9SACH or A0A0A8L8T9_9SACH or A0A0A8L6C7_9SACH
   Note: NOTES: added after the Biolog update (PR #149); seed:rxn12552;Gly-Met_N Source

3300. R07420
   N-phosphocreatine => phosphate + creatinine  (cytoplasm)
   Note: NOTES: added after the Biolog update (PR #149); seed:rxn05129;N-phosphocreatine_P Source

3301. creatinine transport (reversible)
   H+ [cytoplasm] + creatinine [cytoplasm] => H+ [extracellular] + creatinine [extracellular]
   Note: NOTES: added after the Biolog update (PR #149); N-phosphocreatine_P Source

3302. creatinine transport
   H+ [extracellular] + creatinine [extracellular] => H+ [cytoplasm] + creatinine [cytoplasm]
   Note: NOTES: added after the Biolog update (PR #149); N-phosphocreatine_P Source

3303. N-phosphocreatine transport
   H+ [extracellular] + N-phosphocreatine [extracellular] => H+ [cytoplasm] + N-phosphocreatine [cytoplasm]
   Note: NOTES: added after the Biolog update (PR #149); N-phosphocreatine_P Source

3304. N-phosphocreatine transport (reversible)
   H+ [cytoplasm] + N-phosphocreatine [cytoplasm] => H+ [extracellular] + N-phosphocreatine [extracellular]
   Note: NOTES: added after the Biolog update (PR #149); N-phosphocreatine_P Source

3305. acid phosphatase / phosphotransferase
   H2O + O(4)-phospho-L-tyrosine => L-tyrosine + phosphate  (cytoplasm)
   Note: NOTES: added after the Biolog update (PR #149); rhea:30863;O(4)-phospho-L-tyrosine_P Source

3306. Tripolyphosphate transport in via proton symport
   H+ [extracellular] + triphosphate [extracellular] => H+ [cytoplasm] + triphosphate [cytoplasm]
   Note: NOTES: added after the Biolog update (PR #149); seed:rxn05717;triphosphate_P Source

3307. Tripolyphosphate transport in via proton symport (reversible)
   H+ [cytoplasm] + triphosphate [cytoplasm] => H+ [extracellular] + triphosphate [extracellular]
   Note: NOTES: added after the Biolog update (PR #149); seed:rxn05717;triphosphate_P Source

3308. Triphosphate phosphohydrolase (arm)
   H2O + triphosphate => pmet_r_4403  (cytoplasm)
   Genes: A0A0A8L1W9_9SACH or A0A0A8L1S7_9SACH

3309. alkaline phosphatase, EC 3.1.3.-
   H2O + cytidine 2'-phosphate => cytidine + phosphate  (cytoplasm)
   Note: NOTES: added after the Biolog update (PR #149); rhea:37351;cytidine 2'-phosphate_P Source

3310. Cytidine- 2'- Monophosphate transport in via proton symport
   H+ [extracellular] + cytidine 2'-phosphate [extracellular] => H+ [cytoplasm] + cytidine 2'-phosphate [cytoplasm]
   Note: NOTES: added after the Biolog update (PR #149); seed:rxn05724;cytidine 2'-phosphate_P Source

3311. Cytidine- 2'- Monophosphate transport in via proton symport (reversible)
   H+ [cytoplasm] + cytidine 2'-phosphate [cytoplasm] => H+ [extracellular] + cytidine 2'-phosphate [extracellular]
   Note: NOTES: added after the Biolog update (PR #149); seed:rxn05724;cytidine 2'-phosphate_P Source

3312. cyclic phosphodiesterase, EC 3.1.4.37
   H2O + 2',3'-cyclic UMP => H+ + uridine 2'-phosphate  (cytoplasm)
   Note: NOTES: added after the Biolog update (PR #149); rhea:37239;2',3'-cyclic UMP_P Source